Cardiolipin Biosynthesis CL(a-13:0/a-15:0/i-20:0/a-25:0) (SMP0044222, PW045126)

Organism: Homo sapiens
Category: Disease

Steps:
1. NADH + Dihydroxyacetone phosphate + Hydrogen Ion => NAD + Glycerol 3-phosphate; enzyme: Glycerol-3-phosphate dehydrogenase [NAD(+)], cytoplasmic (GPD1)
2. Anteisotridecanoyl-CoA + Glycerol 3-phosphate => Coenzyme A + LPA(a-13:0/0:0); enzyme: Glycerol-3-phosphate acyltransferase 1, mitochondrial (GPAM)
3. Anteisopentadecanoyl-CoA + LPA(a-13:0/0:0) => Coenzyme A + PA(a-13:0/a-15:0); enzyme: 1-acyl-sn-glycerol-3-phosphate acyltransferase epsilon (AGPAT5)
4. Cytidine triphosphate + PA(a-13:0/a-15:0) => CDP-DG(a-13:0/a-15:0) + Pyrophosphate; enzyme: Phosphatidate cytidylyltransferase 2 (CDS2); EC 2.7.7.41
5. CDP-DG(a-13:0/a-15:0) + Glycerol 3-phosphate => Cytidine monophosphate + PGP(a-13:0/a-15:0); enzyme: CDP-diacylglycerol--glycerol-3-phosphate 3-phosphatidyltransferase, mitochondrial (PGS1); EC 2.7.8.5
6. Water + PGP(a-13:0/a-15:0) => PG(a-13:0/a-15:0) + Phosphate; enzyme: Phosphatidylglycerophosphatase and protein-tyrosine phosphatase 1 (PTPMT1)
7. PG(a-13:0/a-15:0) + CDP-DG(i-20:0/a-25:0) => Cytidine monophosphate + CL(a-13:0/a-15:0/i-20:0/a-25:0); enzyme: Cardiolipin synthase (CRLS1)

Linked pathways:
Glycolysis via Dihydroxyacetone phosphate

Proteins:
Phosphatidate cytidylyltransferase 2 (CDS2, O95674); Cardiolipin synthase (CRLS1, Q9UJA2); CDP-diacylglycerol--glycerol-3-phosphate 3-phosphatidyltransferase, mitochondrial (PGS1, Q32NB8); Glycerol-3-phosphate acyltransferase 1, mitochondrial (GPAM, Q9HCL2); Glycerol-3-phosphate dehydrogenase [NAD(+)], cytoplasmic (GPD1, P21695); Phosphatidylglycerophosphatase and protein-tyrosine phosphatase 1 (PTPMT1, Q8WUK0); 1-acyl-sn-glycerol-3-phosphate acyltransferase epsilon (AGPAT5, Q9NUQ2)

Metabolites:
Anteisopentadecanoyl-CoA; Anteisotridecanoyl-CoA; CDP-DG(a-13:0/a-15:0); CDP-DG(i-20:0/a-25:0); CL(a-13:0/a-15:0/i-20:0/a-25:0); Coenzyme A; Cytidine monophosphate; Cytidine triphosphate; Dihydroxyacetone phosphate; Glycerol 3-phosphate; Hydrogen Ion; LPA(a-13:0/0:0); NAD; NADH; PA(a-13:0/a-15:0); PG(a-13:0/a-15:0); PGP(a-13:0/a-15:0); Phosphate; Pyrophosphate; Water

Summary:
Cardiolipin (CL) is an important component of the inner mitochondrial membrane where it constitutes about 20% of the total lipid composition. It is essential for the optimal function of numerous enzymes that are involved in mitochondrial energy metabolism. (Wikipedia) Cardiolipin biosynthesis occurs mainly in the mitochondria, but there also exists an alternative synthesis route for CDP-diacylglycerol that takes place in the endoplasmic reticulum. This second route may supplement this pathway. All membrane-localized enzymes are coloured dark green in the image. First, dihydroxyacetone phosphate (or glycerone phosphate) from glycolysis is used by the cytosolic enzyme glycerol-3-phosphate dehydrogenase [NAD(+)] to synthesize sn-glycerol 3-phosphate. Second, the mitochondrial outer membrane enzyme glycerol-3-phosphate acyltransferase esterifies an acyl-group to the sn-1 position of sn-glycerol 3-phosphate to form 1-acyl-sn-glycerol 3-phosphate (lysophosphatidic acid or LPA). Third, the enzyme 1-acyl-sn-glycerol-3-phosphate acyltransferase converts LPA into phosphatidic acid (PA or 1,2-diacyl-sn-glycerol 3-phosphate) by esterifying an acyl-group to the sn-2 position of the glycerol backbone. PA is then transferred to the inner mitochondrial membrane to continue cardiolipin synthesis. Fourth, magnesium-dependent phosphatidate cytidylyltransferase catalyzes the conversion of PA into CDP-diacylglycerol. Fifth, CDP-diacylglycerol--glycerol-3-phosphate 3-phosphatidyltransferase synthesizes phosphatidylglycerophosphate (PGP). Sixth, phosphatidylglycerophosphatase and protein-tyrosine phosphatase dephosphorylates PGP to form phosphatidylglycerol (PG). Last, cardiolipin synthase catalyzes the synthesis of cardiolipin by transferring a phosphatidyl group from a second CDP-diacylglycerol to PG. It requires a divalent metal cation cofactor. Newly synthesized cardiolipins undergo remodeling, a process carried out by the enzyme tafazzin. A mutated tafazzin gene disrupts this post-synthetic remodeling and causes Barth syndrome (BTHS), an X-linked human disease (PMID: 16973164). BTHS patients seem to lack acyl specificity and consequently, many potential cardiolipin species can exist (PMID: 16226238).

References:
PMID 16678169, PMID 21173190, PMID 22409430, PMID 18238778, PMID 16460752, PMID 24549054, PMID 7772607, PMID 14702039, PMID 17974005